glucose and glucose-1-phosphate degradation in an organism or community that the file does not name
Subsystem of ecoli_k12_genome (kshitijtandon/fisabio-gapseq-workshop), a genome-scale metabolic model of an organism or community that the file does not name. It holds 23 reactions and 7 genes.

1. D-Glucose-1-phosphate phosphohydrolase (rxn00221_c0), EC 3.1.3.10
   H2O + Glucose-1-phosphate -> Phosphate + D-Glucose  (cytosol)
   Genes: NP_415500.1 or NP_415522.1
   KEGG R00304; MetaNetX MNXR99844

2. ATP:D-glucose 6-phosphotransferase (rxn00216_c0), EC 2.7.1.1, 2.7.1.2
   D-Glucose + ATP -> H+ + ADP + D-glucose-6-phosphate  (cytosol)
   Genes: NP_414928.2 or NP_415637.1
   KEGG R00299; MetaNetX MNXR100612

3. alpha-D-Glucose 1-phosphate 1,6-phosphomutase (rxn00704_c0), EC 5.4.2.2, 2.7.5.1
   Glucose-1-phosphate <-> D-glucose-6-phosphate  (cytosol)
   Genes: NP_416552.1
   KEGG R08639; MetaNetX MNXR102548

4. D-glucose:ubiquinone oxidoreductase (rxn07122_c0), EC 1.1.5.2
   D-Glucose + Q -> Gluconolactone + QH2  (cytosol)
   Genes: NP_414666.1

5. D-Glucono-1,5-lactone lactonohydrolase (rxn01107_c0), EC 3.1.1.17
   H2O + Gluconolactone -> H+ + GLCN  (cytosol)
   KEGG R01519; MetaNetX MNXR107037

6. D-Ribose 1,5-phosphomutase (rxn00778_c0), EC 5.4.2.7, 2.7.5.6
   Ribose 1-phosphate <-> ribose-5-phosphate  (cytosol)
   Genes: NP_416552.1 or NP_418800.1
   MetaNetX MNXR106810

7. L-Arabinono-1,5-lactone lactonohydrolase (rxn01829_c0), EC 3.1.1.17
   H2O + L-Arabinono-1,5-lactone -> H+ + L-Arabinonate  (cytosol)

8. L-Gulono-1,4-lactone lactonohydrolase (rxn02100_c0), EC 3.1.1.17
   H2O + L-Gulonolactone <-> H+ + Gulonate  (cytosol)
   KEGG R02933; MetaNetX MNXR100250

9. alpha-D-Hexose 1-phosphate 1,6-phosphomutase (rxn02379_c0), EC 5.4.2.2, 2.7.5.1
   alpha-D-Hexose 1-phosphate <-> alpha-D-Hexose 6-phosphate  (cytosol)
   Genes: NP_416552.1
   KEGG R03319; MetaNetX MNXR108091

10. epsilon-Caprolactone lactonohydrolase (rxn02663_c0), EC 3.1.1.17
   H2O + 2-Oxepanone -> H+ + 6-Hydroxyhexanoate  (cytosol)
   KEGG R03751; MetaNetX MNXR108397

11. L-Dehydroascorbate lactonohydrolase (rxn03275_c0), EC 3.1.1.17
   H2O + Dehydroascorbate -> 2,3-Dioxo-L-gulonate  (cytosol)
   KEGG R04785; MetaNetX MNXR97151

12. N-acetyl-D-galactosamine 1-phosphatase (periplasm) (rxn08035_c0), EC 3.1.3.10
   H2O + N-Acetyl-D-galactosamine 1-phosphate -> Phosphate + H+ + N-Acetyl-D-chondrosamine  (cytosol)
   Genes: NP_415500.1 or NP_415522.1

13. N-acetyl-D-glucosamine 1-phosphatase (periplasm) (rxn08038_c0), EC 3.1.3.10
   H2O + N-Acetyl-D-glucosamine1-phosphate -> Phosphate + N-Acetyl-D-glucosamine  (cytosol)
   Genes: NP_415500.1 or NP_415522.1

14. D-galactose 1-phosphatase (rxn08571_c0), EC 3.1.3.10
   H2O + D-Galactose 1-phosphate -> Phosphate + Galactose  (cytosol)
   Genes: NP_415500.1 or NP_415522.1
   KEGG R10622; MetaNetX MNXR99922

15. alpha-D-glucose 1,6-phosphomutase (rxn12204_c0), EC 5.4.2.2, 2.7.5.1
   Glucose-1-phosphate <-> beta-D-Glucose 6-phosphate  (cytosol)
   Genes: NP_416552.1

16. D-Glucose-1-phosphate phosphohydrolase (rxn15030_c0), EC 3.1.3.10
   H2O + Glucose-1-phosphate -> Phosphate + beta-D-Glucose  (cytosol)
   Genes: NP_415500.1 or NP_415522.1

17. ATP:beta-D-glucose 6-phosphotransferase (rxn01169_c0), EC 2.7.1.1, 2.7.1.2
   beta-D-Glucose + ATP -> H+ + ADP + beta-D-Glucose 6-phosphate  (cytosol)
   Genes: NP_414928.2 or NP_415637.1
   KEGG R01600; MetaNetX MNXR107081

18. D-glucose:ubiquinone oxidoreductase (rxn15632_c0), EC 1.1.5.2
   beta-D-Glucose + Q -> Gluconolactone + QH2  (cytosol)
   Genes: NP_414666.1

19. alpha-D-glucose-1-phosphate phosphohydrolase (rxn15095_c0), EC 3.1.3.10
   H2O + Glucose-1-phosphate -> Phosphate + ALPHA-D-GLUCOSE  (cytosol)
   Genes: NP_415500.1 or NP_415522.1

20. ATP:alpha-D-glucose 6-phosphotransferase (rxn15249_c0), EC 2.7.1.1, 2.7.1.2
   ATP + ALPHA-D-GLUCOSE -> H+ + ADP + 6-O-phosphonato-alpha-D-glucopyranose  (cytosol)
   Genes: NP_414928.2 or NP_415637.1

21. D-glucose:ubiquinone oxidoreductase (rxn15633_c0), EC 1.1.5.2
   Q + ALPHA-D-GLUCOSE -> Gluconolactone + QH2  (cytosol)
   Genes: NP_414666.1

22. D-Ribose 1,5-phosphomutase (rxn15115_c0), EC 5.4.2.7, 2.7.5.6
   Ribose 1-phosphate <-> alpha-D-Ribose 5-phosphate  (cytosol)
   Genes: NP_416552.1 or NP_418800.1

23. alpha-D-glucose-1-phosphate phosphohydrolase (rxn19811_c0), EC 3.1.3.10
   H2O + Glucose-1-phosphate -> Phosphate + (2R,3S,4R,5R)-2,3,4,5,6-pentahydroxyhexanal  (cytosol)
   Genes: NP_415500.1 or NP_415522.1

Genes: NP_414928.2, NP_415637.1, NP_415500.1, NP_415522.1, NP_416552.1, NP_418800.1, NP_414666.1